Path2Models BMID000000142144: Cyanoamino acid metabolism
Organism: Mycoplasma haemofelis (strain Ohio2)
1 reaction and 1 gene.
The model assigns no subsystems; reactions are grouped by the KEGG pathway of their KEGG reaction, so a group may be only a fragment of its pathway. Arrows are two-way because the pipeline did not curate directions.

reaction | equation | compartment | EC | gene rule | PMID
MNXR2619_i: 5,10-Methylenetetrahydrofolate:glycine hydroxymethyltransferase | (6R)-5,10-methylenetetrahydrofolate + H2O + glycine <=> L-serine + (6S)-5,6,7,8-tetrahydrofolate | intracellular | 2.1.2.1 | MHF_0102 | -